One subsystem of Rectum.out.p_ctg.gfa.seq.fa.len.linear.fa.bin.1282 (ParkinsonLab/ChickenGIT_modeling), a genome-scale metabolic model of an organism or community that the file does not name: 4 reactions and 1 gene.
The model file names no subsystems; reactions are grouped by the subsystem or pathway that their identifiers have in BiGG, VMH, KEGG or MetaCyc, so a group may be only a fragment of its pathway.

- D-fructose-1,6-bisphosphate <-> Glyceraldehyde3-phosphate + Glycerone-phosphate in the cytosol. D-fructose-1,6-bisphosphate D-glyceraldehyde-3-phosphate-lyase (glycerone-phosphate-forming) (EC 4.1.2.13, 4.1.2.7), encoded by Rectum_out_p_ctg_gfa_seq_fa_len_linear_f_958732_959550.
- Sedoheptulose 1,7-bisphosphate <-> Glycerone-phosphate + D-Erythrose4-phosphate in the cytosol. Sedoheptulose 1,7-bisphosphate D-glyceraldehyde-3-phosphate-lyase (EC 4.1.2.13, 4.1.2.7), encoded by Rectum_out_p_ctg_gfa_seq_fa_len_linear_f_958732_959550.
- D-fructose-1-phosphate <-> Glycerone-phosphate + D-Glyceraldehyde in the cytosol. D-Fructose 1-phosphate D-glyceraldehyde-3-phosphate-lyase (EC 4.1.2.13, 4.1.2.7), encoded by Rectum_out_p_ctg_gfa_seq_fa_len_linear_f_958732_959550.
- 1,6-di-O-phosphonato-beta-D-fructofuranose <-> Glyceraldehyde3-phosphate + Glycerone-phosphate in the cytosol. beta-D-fructose-1,6-bisphosphate D-glyceraldehyde-3-phosphate-lyase (glycerone-phosphate-forming) (EC 4.1.2.13, 4.1.2.7), encoded by Rectum_out_p_ctg_gfa_seq_fa_len_linear_f_958732_959550.

Subsystem: sedoheptulose bisphosphate bypass